One subsystem of Path2Models BMID000000141208, a genome-scale metabolic model of Salmonella heidelberg (strain SL476): 32 reactions and 59 genes.
The model assigns no subsystems; reactions are grouped by the KEGG pathway of their KEGG reaction, so a group may be only a fragment of its pathway. Arrows are two-way because the pipeline did not curate directions.

- H2O + L-glutamine zwitterion + 5-phosphoribosyl diphosphate <=> diphosphate(3-) + 5-phosphonato-D-ribosylaminium(1-) + L-glutamate in the intracellular. 5-phosphoribosylamine:diphosphate phospho-alpha-D-ribosyltransferase (glutamate-amidating) (EC 2.4.2.14), encoded by SeHA_C2604 or MetaCyc_GH9O_607_MONOMER. KEGG R01072.
- H2O + 2 ATP + L-glutamine zwitterion + bicarbonate <=> 2 H(+) + carbamoyl phosphate(2-) + 2 ADP + L-glutamate + phosphate in the intracellular. hydrogen-carbonate:L-glutamine amido-ligase (ADP-forming, carbamate-phosphorylating) (EC 6.3.5.5), encoded by SeHA_C0070 or SeHA_C0071 or MetaCyc_GH9O_81_MONOMER or MetaCyc_GH9O_82_MONOMER. KEGG R00575.
- H(+) + N-carbamoyl-L-aspartate(2-) + phosphate <=> carbamoyl phosphate(2-) + L-aspartate(1-) in the intracellular. carbamoyl-phosphate:L-aspartate carbamoyltransferase (EC 2.1.3.2), encoded by SeHA_C4862 or SeHA_C4863 or MetaCyc_GH9O_5602_MONOMER or MetaCyc_GH9O_5603_MONOMER. KEGG R01397.
- H(+) + IMP(2-) + L-aspartate(1-) + GTP <=> 2 H(+) + GDP(2-) + N(6)-(1,2-dicarboxylatoethyl)-AMP(4-) + phosphate in the intracellular. IMP:L-aspartate ligase (GDP-forming) (EC 6.3.4.4), encoded by SeHA_C4784 or MetaCyc_GH9O_5488_MONOMER. KEGG R01135.
- AMP + fumarate(2-) <=> N(6)-(1,2-dicarboxylatoethyl)-AMP(4-) in the intracellular. N6-(1,2-dicarboxyethyl)AMP AMP-lyase (fumarate-forming) (EC 4.3.2.2), encoded by SeHA_C1349 or MetaCyc_GH9O_2279_MONOMER. KEGG R01083.
- H(+) + diphosphate(3-) + AMP + L-asparagine zwitterion <=> NH4(+) + ATP + L-aspartate(1-) in the intracellular. L-aspartate:ammonia ligase (AMP-forming) (EC 6.3.1.1, 6.3.5.4), encoded by SeHA_C4210 or SeHA_C0799 or SeHA_C1421 or SeHA_C3345 or SeHA_C3912 or MetaCyc_GH9O_2859_MONOMER or MetaCyc_GH9O_4811_MONOMER. KEGG R00483.
- H2O + ATP + L-glutamine zwitterion + L-aspartate(1-) <=> H(+) + diphosphate(3-) + AMP + L-asparagine zwitterion + L-glutamate in the intracellular. L-aspartate:L-glutamine amido-ligase (AMP-forming) (EC 6.3.5.4), encoded by SeHA_C0799 or SeHA_C1421 or SeHA_C3345 or SeHA_C3912 or SeHA_C4210 or SeHA_C3629 or MetaCyc_GH9O_2859_MONOMER or MetaCyc_GH9O_4811_MONOMER. KEGG R00578.
- NH4(+) + L-aspartate(1-) <=> L-asparagine zwitterion + H2O in the intracellular. L-Asparagine amidohydrolase (EC 3.5.1.1, 3.5.1.38, 3.5.5.4), encoded by SeHA_C1421 or SeHA_C3345 or SeHA_C3912 or SeHA_C0799 or SeHA_C4210 or MetaCyc_GH9O_2047_MONOMER or MetaCyc_GH9O_2647_MONOMER or MetaCyc_GH9O_3861_MONOMER. KEGG R00485.
- oxaloacetate + L-glutamate <=> 2-oxoglutarate + L-aspartate(1-) in the intracellular. L-Aspartate:2-oxoglutarate aminotransferase (EC 2.6.1.1), encoded by SeHA_C1096 or SeHA_C2571 or MetaCyc_GH9O_5222_MONOMER. KEGG R00355.
- pyruvate + L-glutamate <=> 2-oxoglutarate + L-alanine zwitterion in the intracellular. L-Alanine:2-oxoglutarate aminotransferase (EC 2.6.1.2), encoded by SeHA_C2571 or SeHA_C1096. KEGG R00258.
- H(+) + 2-oxoglutarate + L-glutamine zwitterion + NADPH <=> NADP(+) + 2 L-glutamate in the intracellular. L-Glutamate:NADP+ oxidoreductase (transaminating) (EC 1.4.1.13), encoded by SeHA_C3629 or SeHA_C1096 or SeHA_C1426 or SeHA_C1992 or SeHA_C0799 or MetaCyc_GH9O_4143_MONOMER or MetaCyc_GH9O_4144_MONOMER. KEGG R00114.
- H(+) + NADH(2-) + 2-oxoglutarate + L-glutamine zwitterion <=> NAD(+) + 2 L-glutamate in the intracellular. L-glutamate:NAD+ oxidoreductase (transaminating) (EC 1.4.1.14), encoded by SeHA_C3629 or SeHA_C1096 or SeHA_C1426 or SeHA_C1992 or SeHA_C0799 or MetaCyc_GH9O_4143_MONOMER or MetaCyc_GH9O_4144_MONOMER. KEGG R00093.
- H2O + NAD(+) + L-glutamate <=> H(+) + NADH(2-) + NH4(+) + 2-oxoglutarate in the intracellular. L-glutamate:NAD+ oxidoreductase (deaminating) (EC 1.4.1.2, 1.4.1.3, 1.4.1.4), encoded by SeHA_C1992 or SeHA_C1426 or SeHA_C1096 or SeHA_C3629 or MetaCyc_GH9O_2041_MONOMER. KEGG R00243.
- H2O + NADP(+) + L-glutamate <=> H(+) + NH4(+) + 2-oxoglutarate + NADPH in the intracellular. L-Glutamate:NADP+ oxidoreductase (deaminating) (EC 1.4.1.13, 1.4.1.2, 1.4.1.3, 1.4.1.4), encoded by SeHA_C1992 or SeHA_C1426 or SeHA_C1096 or SeHA_C3629 or MetaCyc_GH9O_2041_MONOMER or MetaCyc_GH9O_4143_MONOMER or MetaCyc_GH9O_4144_MONOMER. KEGG R00248.
- 4-oxobutanoate + L-glutamate <=> 4-aminobutanoate + 2-oxoglutarate in the intracellular. 4-aminobutanoate:2-oxoglutarate aminotransferase (EC 2.6.1.19), encoded by SeHA_C2972 or MetaCyc_GH9O_3460_MONOMER. KEGG R01648.
- 4-oxobutanoate + L-alanine zwitterion <=> 4-aminobutanoate + pyruvate in the intracellular. 4-aminobutyrate transaminase (pyruvate dependent) (EC 2.6.1.-, 2.6.1.96), encoded by SeHA_C2972. KEGG R10178.
- pyruvate + glycine <=> L-alanine zwitterion + glyoxylate in the intracellular. L-Alanine:glyoxylate aminotransferase (EC 2.6.1.44), encoded by SeHA_C2571. KEGG R00369.
- H2O + L-alanine zwitterion + NAD(+) <=> H(+) + NADH(2-) + NH4(+) + pyruvate in the intracellular. L-Alanine:NAD+ oxidoreductase (deaminating) (EC 1.4.1.1), encoded by SeHA_C2571. KEGG R00396.
- 2 H(+) + NADH(2-) + succinate(2-) <=> 4-oxobutanoate + H2O + NAD(+) in the intracellular. Succinate-semialdehyde:NAD+ oxidoreductase (EC 1.2.1.16, 1.2.1.24), encoded by SeHA_C2971 or SeHA_C4926. KEGG R00713.
- 2 H2O + (S)-1-pyrroline-5-carboxylate + NAD(+) <=> H(+) + NADH(2-) + L-glutamate in the intracellular. (S)-1-pyrroline-5-carboxylate:NAD+ oxidoreductase (EC 1.5.1.-, 1.5.1.12), encoded by SeHA_C1233. KEGG R00707.
- H(+) + L-glutamine zwitterion + ADP + phosphate <=> NH4(+) + ATP + L-glutamate in the intracellular. L-Glutamate:ammonia ligase (ADP-forming) (EC 6.3.1.2), encoded by SeHA_C4335 or SeHA_C1697 or MetaCyc_GH9O_4960_MONOMER. KEGG R00253.
- H2O + L-glutamine zwitterion <=> NH4(+) + L-glutamate in the intracellular. L-Glutamine amidohydrolase (EC 1.4.1.13, 1.4.7.1, 3.5.1.2, 3.5.1.38, 4.3.3.6, 6.3.5.4, 6.3.5.5), encoded by SeHA_C1697 or SeHA_C4335 or MetaCyc_GH9O_81_MONOMER or MetaCyc_GH9O_82_MONOMER or MetaCyc_GH9O_1776_MONOMER or MetaCyc_GH9O_2859_MONOMER or MetaCyc_GH9O_4143_MONOMER or MetaCyc_GH9O_4144_MONOMER or MetaCyc_GH9O_4811_MONOMER. KEGG R00256.
- 2 H2O + (S)-1-pyrroline-5-carboxylate + NADP(+) <=> H(+) + NADPH + L-glutamate in the intracellular. (S)-1-pyrroline-5-carboxylate:NADP+ oxidoreductase (EC 1.5.1.12), encoded by SeHA_C1233 or MetaCyc_GH9O_2420_MONOMER. KEGG R00708.
- L-glutamine zwitterion + beta-D-fructofuranose 6-phosphate(2-) <=> 2-ammonio-2-deoxy-D-glucopyranose 6-phosphate(1-) + L-glutamate in the intracellular. L-glutamine:D-fructose-6-phosphate isomerase (deaminating) (EC 2.6.1.16), encoded by SeHA_C4192 or SeHA_C0803 or SeHA_C1336 or MetaCyc_GH9O_4792_MONOMER. KEGG R00768.
- H2O + dioxygen + L-aspartate(1-) <=> NH4(+) + hydrogen peroxide + oxaloacetate in the intracellular. L-Aspartic acid:oxygen oxidoreductase (deaminating) (EC 1.4.3.15, 1.4.3.16, 1.4.3.2), encoded by SeHA_C2856. KEGG R00357.
- NH4(+) + fumarate(2-) <=> L-aspartate(1-) in the intracellular. L-Aspartate ammonia-lyase (EC 3.5.1.38, 4.3.1.1), encoded by SeHA_C4744 or MetaCyc_GH9O_5444_MONOMER. KEGG R00490.
- D-aspartate(1-) <=> L-aspartate(1-) in the intracellular. aspartate racemase (EC 5.1.1.13), encoded by SeHA_C4914. KEGG R00491.
- H(+) + diphosphate(3-) + AMP + (N(omega)-L-arginino)succinate(1-) <=> L-citrulline zwitterion + ATP + L-aspartate(1-) in the intracellular. L-Citrulline:L-aspartate ligase (AMP-forming) (EC 6.3.4.5), encoded by SeHA_C3585 or MetaCyc_GH9O_4092_MONOMER. KEGG R01954.
- pyruvate + L-aspartate(1-) <=> L-alanine zwitterion + oxaloacetate in the intracellular. L-alanine:oxaloacetate aminotransferase (EC 2.6.1.12), encoded by SeHA_C2571. KEGG R00400.
- 3 H(+) + carbamoyl phosphate(2-) + 2 ADP + phosphate <=> CO(2) + NH4(+) + H2O + 2 ATP in the intracellular. Carbon-dioxide:ammonia ligase (ADP-forming,carbamate-phosphorylating) (EC 6.3.4.16), encoded by SeHA_C0640 or SeHA_C4868 or MetaCyc_GH9O_81_MONOMER or MetaCyc_GH9O_82_MONOMER. KEGG R00149.
- 2 H(+) + succinate(2-) + NADPH <=> 4-oxobutanoate + H2O + NADP(+) in the intracellular. Succinate-semialdehyde:NADP+ oxidoreductase (EC 1.2.1.16, 1.2.1.79), encoded by SeHA_C2971 or SeHA_C4926 or MetaCyc_GH9O_1777_MONOMER or MetaCyc_GH9O_3459_MONOMER. KEGG R00714.
- L-argininium(1+) + fumarate(2-) <=> (N(omega)-L-arginino)succinate(1-) in the intracellular. 2-(Nomega-L-arginino)succinate arginine-lyase (fumarate-forming) (EC 4.3.2.1), encoded by SeHA_C4451 or MetaCyc_GH9O_5098_MONOMER. KEGG R01086.

Subsystem: Alanine, aspartate and glutamate metabolism